Cyanoamino acid metabolism - Pseudonocardia sp. HH130630-07
KEGG pathway phh00460
Organism: Pseudonocardia sp. HH130630-07 (Prokaryotes > Bacteria > Actinomycetota > Pseudonocardia)
Genes are placed on KEGG's reference pathway by orthology. The organism may not use every step.
Only part of this genome's gene assignments is listed here.
Class: Metabolism > Metabolism of other amino acids

Reactions:
  3-Cyano-L-alanine => gamma-Glutamyl-beta-cyanoalanine. 3-Cyano-L-alanine + L-Glutamate <=> gamma-Glutamyl-beta-cyanoalanine + H2O (R03970, EC 2.3.2.2). Catalysed by gamma-glutamyltranspeptidase / glutathione hydrolase: AFB00_24035, AFB00_27685.
  3-Aminopropiononitrile => gamma-Glutamyl-beta-aminopropiononitrile. 3-Aminopropiononitrile + L-Glutamate <=> gamma-Glutamyl-beta-aminopropiononitrile + H2O (R03971, EC 2.3.2.2). Catalysed by gamma-glutamyltranspeptidase / glutathione hydrolase: AFB00_24035, AFB00_27685.
  Dhurrin => (S)-4-Hydroxymandelonitrile. Dhurrin + H2O <=> (S)-4-Hydroxymandelonitrile + beta-D-Glucose (R10035, EC 3.2.1.21). Catalysed by beta-glucosidase: AFB00_02420.
  Glycine <=> L-Serine. 5,10-Methylenetetrahydrofolate + Glycine + H2O <=> Tetrahydrofolate + L-Serine (R00945, EC 2.1.2.1). Catalysed by glycine hydroxymethyltransferase: AFB00_04760, AFB00_16015, AFB00_18110.
  Prunasin => Mandelonitrile. Prunasin + H2O <=> Mandelonitrile + D-Glucose (R02558, EC 3.2.1.21). Catalysed by beta-glucosidase: AFB00_02420.
  Amygdalin => Prunasin. Prunasin + D-Glucose <=> Amygdalin + H2O (R02985, EC 3.2.1.21). Catalysed by beta-glucosidase: AFB00_02420.
  Lotaustralin => (2R)-2-Hydroxy-2-methylbutanenitrile. Lotaustralin + H2O <=> (2R)-2-Hydroxy-2-methylbutanenitrile + beta-D-Glucose (R10039, EC 3.2.1.21). Catalysed by beta-glucosidase: AFB00_02420.
  Linamarin => Acetone cyanohydrin. Linamarin + H2O <=> Acetone cyanohydrin + beta-D-Glucose (R10040, EC 3.2.1.21). Catalysed by beta-glucosidase: AFB00_02420.
